FNED7-bin-6 (celawson87/reverseEcology): Ubiquinone and other terpenoid-quinone biosynthesis
Organism: an organism or community that the file does not name
6 reactions and 7 genes.
The model file names no subsystems; reactions are grouped by the subsystem or pathway that their identifiers have in BiGG, VMH, KEGG or MetaCyc, so a group may be only a fragment of its pathway.

1. L-Tyrosine:2-oxoglutarate aminotransferase, EC 2.6.1.1, 2.6.1.5, 2.6.1.57
   2-Oxoglutarate + L-Tyrosine ⇌ L-Glutamate + p-hydroxyphenylpyruvate  (cytosol)
   Genes: FNED7-bin-6_CDS_1919 or FNED7-bin-6_CDS_1713

2. Chorismate hydroxymutase, EC 5.4.4.2, 5.4.99.6
   Chorismate ⇌ Isochorismate  (cytosol)
   Genes: FNED7-bin-6_CDS_2085 or FNED7-bin-6_CDS_2085 or FNED7-bin-6_CDS_2085

3. 2 succinyl 5 enolpyruvyl 6 hydroxy 3 cyclohexene 1 carboxylate synthase, EC 2.2.1.9
   2-Oxoglutarate + H+ + Isochorismate → CO2 + 2-Succinyl-5-enolpyruvyl-6-hydroxy-3-cyclohexene-1-carboxylate  (cytosol)
   Genes: FNED7-bin-6_CDS_2086

4. 1R 6R 6 hydroxy 2 succinylcyclohexa 2 4 diene 1 carboxylate hydrolyase 2 succinylbenzoate forming, EC 4.2.1.113
   SHCHC → H2O + Succinylbenzoate  (cytosol)
   Genes: FNED7-bin-6_CDS_813

5. O-Succinylbenzoate:CoA ligase (AMP-forming), EC 6.2.1.26
   ATP + CoA + Succinylbenzoate → PPi + AMP + H+ + Succinylbenzoyl-CoA  (cytosol)
   Genes: FNED7-bin-6_CDS_2089

6. 4 2 carboxyphenyl 4 oxobutanoyl CoA dehydratase cyclizing, EC 4.1.3.36
   H+ + Succinylbenzoyl-CoA → H2O + 1,4-Dihydroxy-2-naphthoyl-CoA  (cytosol)
   Genes: FNED7-bin-6_CDS_2088